Carbon metabolism - Lacticaseibacillus chiayiensis
KEGG pathway lchi01200
Organism: Lacticaseibacillus chiayiensis (Prokaryotes > Bacteria > Bacilli > Lacticaseibacillus)
Genes are placed on KEGG's reference pathway by orthology. The organism may not use every step.
Class: Pathway map

Carbon metabolism is the most basic aspect of life. This map presents an overall view of central carbon metabolism, where the number of carbons is shown for each compound denoted by a circle, excluding a cofactor (CoA, CoM, THF, or THMPT) that is replaced by an asterisk. The map contains carbon utilization pathways of glycolysis (map00010), pentose phosphate pathway (map00030), and citrate cycle (map00020), and six known carbon fixation pathways (map00710 and map00720) as well as some pathways of methane metabolism (map00680). The six carbon fixation pathways are: (1) reductive pentose phosphate cycle (Calvin cycle) in plants and cyanobacteria that perform oxygenic photosynthesis, (2) reductive citrate cycle in photosynthetic green sulfur bacteria and some chemolithoautotrophs, (3) 3-hydroxypropionate bi-cycle in photosynthetic green nonsulfur bacteria, two variants of 4-hydroxybutyrate pathways in Crenarchaeota called (4) hydroxypropionate-hydroxybutyrate cycle and (5) dicarboxylate-hydroxybutyrate cycle, and (6) reductive acetyl-CoA pathway in methanogenic bacteria.

Glycolysis (Embden-Meyerhof pathway), glucose => pyruvate (module M00001, complete in this genome)
(1) alpha-D-Glucose => alpha-D-Glucose 6-phosphate. ATP + alpha-D-Glucose <=> ADP + alpha-D-Glucose 6-phosphate (R01786, EC 2.7.1.2). Catalysed by glucokinase: KG086_07290.
(2) alpha-D-Glucose 6-phosphate <=> D-Fructose 6-phosphate (R13199, EC 5.3.1.9). Catalysed by glucose-6-phosphate isomerase: KG086_04795.
(3) D-Fructose 6-phosphate => D-Fructose 1,6-bisphosphate. ATP + D-Fructose 6-phosphate <=> ADP + D-Fructose 1,6-bisphosphate (R00756, EC 2.7.1.11). Catalysed by 6-phosphofructokinase 1: pfkA (KG086_05935).
(4) D-Fructose 1,6-bisphosphate <=> Glycerone phosphate + D-Glyceraldehyde 3-phosphate (R01068, EC 4.1.2.13). Catalysed by fructose-bisphosphate aldolase, class II: KG086_01505, fba (KG086_01865).
(5) Glycerone phosphate <=> D-Glyceraldehyde 3-phosphate. D-Glyceraldehyde 3-phosphate <=> Glycerone phosphate (R01015, EC 5.3.1.1). Catalysed by triosephosphate isomerase (TIM): tpiA (KG086_04035), KG086_12570.
(6) D-Glyceraldehyde 3-phosphate <=> 3-Phospho-D-glyceroyl phosphate. D-Glyceraldehyde 3-phosphate + Orthophosphate + NAD+ <=> 3-Phospho-D-glyceroyl phosphate + NADH + H+ (R01061, EC 1.2.1.12). Catalysed by glyceraldehyde 3-phosphate dehydrogenase (phosphorylating): gap (KG086_04025).
(7) 3-Phospho-D-glyceroyl phosphate <=> 3-Phospho-D-glycerate. ATP + 3-Phospho-D-glycerate <=> ADP + 3-Phospho-D-glyceroyl phosphate (R01512, EC 2.7.2.3). Catalysed by phosphoglycerate kinase: KG086_04030.
(8) 3-Phospho-D-glycerate <=> 2-Phospho-D-glycerate. 2-Phospho-D-glycerate <=> 3-Phospho-D-glycerate (R01518, EC 5.4.2.11). Catalysed by 2,3-bisphosphoglycerate-dependent phosphoglycerate mutase: KG086_09390, KG086_10355.
(9) 2-Phospho-D-glycerate <=> Phosphoenolpyruvate. 2-Phospho-D-glycerate <=> Phosphoenolpyruvate + H2O (R00658, EC 4.2.1.11). Catalysed by enolase 1/2/3: eno (KG086_04040).
(10) Phosphoenolpyruvate => Pyruvate. ATP + Pyruvate <=> ADP + Phosphoenolpyruvate (R00200, EC 2.7.1.40). Catalysed by pyruvate kinase: pyk (KG086_05940).

Pentose phosphate pathway, oxidative phase, glucose-6P => ribulose-5P (module M00006, complete in this genome)
(1) beta-D-Glucose 6-phosphate => D-Glucono-1,5-lactone 6-phosphate. beta-D-Glucose 6-phosphate + NADP+ <=> D-Glucono-1,5-lactone 6-phosphate + NADPH + H+ (R02736, EC 1.1.1.363, 1.1.1.49). Catalysed by glucose-6-phosphate 1-dehydrogenase: KG086_03115. Alternatively: beta-D-Glucose 6-phosphate + NAD+ <=> D-Glucono-1,5-lactone 6-phosphate + NADH + H+ (R10907, EC 1.1.1.363). Catalysed by glucose-6-phosphate 1-dehydrogenase: KG086_03115.
(2) D-Glucono-1,5-lactone 6-phosphate => 6-Phospho-D-gluconate. D-Glucono-1,5-lactone 6-phosphate + H2O <=> 6-Phospho-D-gluconate (R02035, EC 3.1.1.31). Catalysed by 6-phosphogluconolactonase: KG086_03760.
(3) 6-Phospho-D-gluconate => D-Ribulose 5-phosphate. 6-Phospho-D-gluconate + NADP+ <=> D-Ribulose 5-phosphate + CO2 + NADPH + H+ (R01528, EC 1.1.1.44). Catalysed by 6-phosphogluconate dehydrogenase: gndA (KG086_07395). Alternatively: 6-Phospho-D-gluconate + NAD+ <=> D-Ribulose 5-phosphate + CO2 + NADH + H+ (R10221, EC 1.1.1.343). Catalysed by 6-phosphogluconate dehydrogenase: gndA.

Formaldehyde assimilation, ribulose monophosphate pathway (module M00345, complete in this genome)
(1) D-Ribulose 5-phosphate + Formaldehyde <=> D-arabino-Hex-3-ulose 6-phosphate (R05338, EC 4.1.2.43). Catalysed by 3-hexulose-6-phosphate synthase: KG086_13075.
(2) D-arabino-Hex-3-ulose 6-phosphate <=> D-Fructose 6-phosphate (R05339, EC 5.3.1.27). Catalysed by 6-phospho-3-hexuloisomerase: hxlB (KG086_13080).
(3) D-Fructose 6-phosphate => D-Fructose 1,6-bisphosphate. Reaction R00756 (pfkA), as in step 3 of module M00001.
(4) D-Fructose 1,6-bisphosphate <=> D-Glyceraldehyde 3-phosphate. Reaction R01068 (KG086_01505, fba), as in step 4 of module M00001.

Cysteine biosynthesis, serine => cysteine (module M00021, complete in this genome)
(1) L-Serine => O-Acetyl-L-serine. L-Serine + Acetyl-CoA <=> O-Acetyl-L-serine + CoA (R00586, EC 2.3.1.30). Catalysed by serine O-acetyltransferase: KG086_01960.
(2) O-Acetyl-L-serine + Hydrogen sulfide => L-Cysteine. O-Acetyl-L-serine + Hydrogen sulfide <=> L-Cysteine + Acetate (R00897, EC 2.5.1.47). Catalysed by cysteine synthase: cysK (KG086_01965).

Phosphate acetyltransferase-acetate kinase pathway, acetyl-CoA => acetate (module M00579, complete in this genome)
(1) Acetyl-CoA <=> Acetyl phosphate. Acetyl-CoA + Orthophosphate <=> CoA + Acetyl phosphate (R00230, EC 2.3.1.8). Catalysed by phosphate acetyltransferase: pta (KG086_04145).
(2) Acetyl phosphate <=> Acetate. ATP + Acetate <=> ADP + Acetyl phosphate (R00315, EC 2.7.2.1). Catalysed by acetate kinase: KG086_00725, KG086_09580.

Pentose phosphate pathway (Pentose phosphate cycle) (module M00004, partly present)
(1) beta-D-Glucose 6-phosphate => D-Glucono-1,5-lactone 6-phosphate. Reaction R02736 (KG086_03115), as in step 1 of module M00006. Alternatively: Reaction R10907 (KG086_03115), as in step 1 of module M00006.
(2) D-Glucono-1,5-lactone 6-phosphate => 6-Phospho-D-gluconate. Reaction R02035 (KG086_03760), as in step 2 of module M00006.
(3) 6-Phospho-D-gluconate => D-Ribulose 5-phosphate. Reaction R01528 (gndA), as in step 3 of module M00006. Alternatively: Reaction R10221 (gndA), as in step 3 of module M00006.
(4) D-Ribulose 5-phosphate <=> D-Xylulose 5-phosphate (R01529, EC 5.1.3.1). Catalysed by ribulose-phosphate 3-epimerase: KG086_07110.
(5) From the product of step 3: D-Ribulose 5-phosphate <=> D-Ribose 5-phosphate. D-Ribose 5-phosphate <=> D-Ribulose 5-phosphate (R01056, EC 5.3.1.6). Catalysed by ribose 5-phosphate isomerase A: rpiA (KG086_12350).
(6) D-Ribose 5-phosphate + D-Xylulose 5-phosphate <=> Sedoheptulose 7-phosphate + D-Glyceraldehyde 3-phosphate. Reaction R01641. No gene is listed for this step.
(7) Sedoheptulose 7-phosphate + D-Glyceraldehyde 3-phosphate <=> D-Erythrose 4-phosphate + D-Fructose 6-phosphate. Reaction R08575. No gene is listed for this step.
(8) D-Erythrose 4-phosphate + D-Xylulose 5-phosphate <=> D-Fructose 6-phosphate + D-Glyceraldehyde 3-phosphate. Reaction R01067. No gene is listed for this step.
(9) D-Fructose 6-phosphate <=> alpha-D-Glucose 6-phosphate. Reaction R13199 (KG086_04795), as in step 2 of module M00001.
(10) alpha-D-Glucose 6-phosphate <=> beta-D-Glucose 6-phosphate (R02739, EC 5.3.1.9). Catalysed by glucose-6-phosphate isomerase: KG086_04795.

Semi-phosphorylative Entner-Doudoroff pathway, gluconate => glycerate-3P (module M00308, partly present)
(1) D-Gluconic acid => 2-Dehydro-3-deoxy-D-gluconate. Reaction R01538. No gene is listed for this step.
(2) 2-Dehydro-3-deoxy-D-gluconate => 2-Dehydro-3-deoxy-6-phospho-D-gluconate. ATP + 2-Dehydro-3-deoxy-D-gluconate <=> ADP + 2-Dehydro-3-deoxy-6-phospho-D-gluconate (R01541, EC 2.7.1.45). Catalysed by 2-dehydro-3-deoxygluconokinase: KG086_00200, KG086_00235, KG086_12365.
(3) 2-Dehydro-3-deoxy-6-phospho-D-gluconate <=> D-Glyceraldehyde 3-phosphate + Pyruvate (R05605, EC 4.1.2.14). Catalysed by 2-dehydro-3-deoxyphosphogluconate aldolase / (4S)-4-hydroxy-2-oxoglutarate aldolase: KG086_00195, KG086_01680, KG086_12115.
(4) D-Glyceraldehyde 3-phosphate <=> 3-Phospho-D-glyceroyl phosphate. Reaction R01061 (gap), as in step 6 of module M00001.
(5) 3-Phospho-D-glyceroyl phosphate <=> 3-Phospho-D-glycerate. Reaction R01512 (KG086_04030), as in step 7 of module M00001.

Further reactions
* Acetyl-CoA => Malonyl-CoA. ATP + Acetyl-CoA + HCO3- <=> ADP + Orthophosphate + Malonyl-CoA (R00742, EC 6.4.1.2). Catalysed by acetyl-CoA carboxylase, biotin carboxylase subunit: KG086_09290; acetyl-CoA carboxylase carboxyl transferase subunit alpha: KG086_09280; acetyl-CoA carboxylase carboxyl transferase subunit beta: KG086_09285; acetyl-CoA carboxylase biotin carboxyl carrier protein: accB (KG086_09300).
* Fumarate <=> (S)-Malate. (S)-Malate <=> Fumarate + H2O (R01082, EC 4.2.1.2). Catalysed by fumarate hydratase, class II: KG086_10610.
* Acetoacetyl-CoA <=> Acetyl-CoA. 2 Acetyl-CoA <=> CoA + Acetoacetyl-CoA (R00238, EC 2.3.1.9). Catalysed by acetyl-CoA C-acetyltransferase: KG086_07890.
* D-Erythrose 4-phosphate + Glycerone phosphate => Sedoheptulose 1,7-bisphosphate. Sedoheptulose 1,7-bisphosphate <=> Glycerone phosphate + D-Erythrose 4-phosphate (R01829, EC 4.1.2.13). Catalysed by fructose-bisphosphate aldolase, class II: KG086_01505, fba.
* Pyruvate => Phosphoenolpyruvate. ATP + Pyruvate + Orthophosphate <=> AMP + Phosphoenolpyruvate + Diphosphate (R00206, EC 2.7.9.1). Catalysed by pyruvate, orthophosphate dikinase: ppdK (KG086_10345).
* Pyruvate => Oxaloacetate. ATP + Pyruvate + HCO3- <=> ADP + Orthophosphate + Oxaloacetate (R00344, EC 6.4.1.1). Catalysed by pyruvate carboxylase: KG086_05720.
* Glycine => L-Serine. 5,10-Methylenetetrahydrofolate + Glycine + H2O <=> Tetrahydrofolate + L-Serine (R00945, EC 2.1.2.1). Catalysed by glycine hydroxymethyltransferase: KG086_04925.
* Glycine => Ammonia. Glycine + Tetrahydrofolate + NAD+ <=> 5,10-Methylenetetrahydrofolate + Ammonia + CO2 + NADH + H+ (R01221, EC 1.4.1.27). Catalysed by dihydrolipoyl dehydrogenase: lpdA (KG086_05690).
* (S)-Malate <=> Pyruvate. (S)-Malate + NAD+ <=> Pyruvate + CO2 + NADH + H+ (R00214, EC 1.1.1.38). Catalysed by malate dehydrogenase (oxaloacetate-decarboxylating): KG086_05610.
* Formate + Tetrahydrofolate => 10-Formyltetrahydrofolate. Tetrahydrofolate + Formate + ATP <=> ADP + Orthophosphate + 10-Formyltetrahydrofolate (R00943, EC 6.3.4.3). Catalysed by formate--tetrahydrofolate ligase: KG086_06370.
* 10-Formyltetrahydrofolate => 5,10-Methenyltetrahydrofolate. 5,10-Methenyltetrahydrofolate + H2O <=> 10-Formyltetrahydrofolate + H+ (R01655, EC 3.5.4.9). Catalysed by methylenetetrahydrofolate dehydrogenase (NADP+) / methenyltetrahydrofolate cyclohydrolase: folD (KG086_07200).
* 5,10-Methenyltetrahydrofolate => 5,10-Methylenetetrahydrofolate. 5,10-Methylenetetrahydrofolate + NADP+ <=> 5,10-Methenyltetrahydrofolate + NADPH (R01220, EC 1.5.1.5). Catalysed by methylenetetrahydrofolate dehydrogenase (NADP+) / methenyltetrahydrofolate cyclohydrolase: folD.
* 5,10-Methylenetetrahydrofolate => 5-Methyltetrahydrofolate. 5-Methyltetrahydrofolate + NAD+ <=> 5,10-Methylenetetrahydrofolate + NADH + H+ (R07168, EC 1.5.1.54). Catalysed by methylenetetrahydrofolate reductase (NADH): metF (KG086_02320).
* 3-Oxopropanoate => Acetyl-CoA. 3-Oxopropanoate + CoA + NAD+ <=> Acetyl-CoA + CO2 + NADH + H+ (R00705, EC 1.2.1.18, 1.2.1.27). Catalysed by malonate-semialdehyde dehydrogenase (acetylating) / methylmalonate-semialdehyde dehydrogenase: KG086_01000.
* 3-Oxopropanoate => Acetyl-CoA. 3-Oxopropanoate + CoA + NADP+ <=> Acetyl-CoA + CO2 + NADPH + H+ (R00706, EC 1.2.1.18). Catalysed by malonate-semialdehyde dehydrogenase (acetylating) / methylmalonate-semialdehyde dehydrogenase: KG086_01000.
* Oxaloacetate => Phosphoenolpyruvate. ATP + Oxaloacetate <=> ADP + Phosphoenolpyruvate + CO2 (R00341, EC 4.1.1.49). Catalysed by phosphoenolpyruvate carboxykinase (ATP): KG086_08055.
* Dihydrolipoylprotein => Lipoylprotein. Dihydrolipoylprotein + NAD+ <=> Lipoylprotein + NADH + H+ (R03815, EC 1.8.1.4). Catalysed by dihydrolipoyl dehydrogenase: lpdA.
* D-Ribose 5-phosphate <=> 5-Phospho-alpha-D-ribose 1-diphosphate. ATP + D-Ribose 5-phosphate <=> AMP + 5-Phospho-alpha-D-ribose 1-diphosphate (R01049, EC 2.7.6.1). Catalysed by ribose-phosphate pyrophosphokinase: KG086_11645, KG086_13515.
* 2-Methylcitrate => (Z)-But-2-ene-1,2,3-tricarboxylate. 2-Methylcitrate <=> (Z)-But-2-ene-1,2,3-tricarboxylate + H2O (R04424, EC 4.2.1.79). Catalysed by 2-methylcitrate dehydratase: KG086_11785.
* Pyruvate => Acetyl-CoA. Pyruvate + CoA + NAD+ <=> Acetyl-CoA + CO2 + NADH + H+ (R00209, EC 1.2.1.104). Catalysed by pyruvate dehydrogenase E1 component subunit alpha: pdhA (KG086_05675); pyruvate dehydrogenase E1 component subunit beta: KG086_05680; dihydrolipoyl dehydrogenase: lpdA; pyruvate dehydrogenase E2 component (dihydrolipoyllysine-residue acetyltransferase): KG086_05685.
* 2-Oxoglutarate => Succinyl-CoA. 2-Oxoglutarate + CoA + NAD+ <=> Succinyl-CoA + CO2 + NADH + H+ (R08549, EC 1.2.1.105). Catalysed by dihydrolipoyl dehydrogenase: lpdA.
* alpha-D-Glucose 6-phosphate <=> beta-D-Fructose 6-phosphate (R02740, EC 5.3.1.9). Catalysed by glucose-6-phosphate isomerase: KG086_04795.
* L-Serine => Ammonia + Pyruvate. L-Serine <=> Pyruvate + Ammonia (R00220, EC 4.3.1.17). Catalysed by L-serine dehydratase: sdaAB (KG086_05110), sdaAA (KG086_05115).

Modules complete in this genome
* Cysteine biosynthesis, serine => cysteine (M00021)
* Formaldehyde assimilation, ribulose monophosphate pathway (M00345)
* Glycolysis, core module involving three-carbon compounds (M00002)
* PRPP biosynthesis, ribose-5P => PRPP (M00005)
* Pentose phosphate pathway, oxidative phase, glucose-6P => ribulose-5P (M00006)
* Glycolysis (Embden-Meyerhof pathway), glucose => pyruvate (M00001)
* Phosphate acetyltransferase-acetate kinase pathway, acetyl-CoA => acetate (M00579)
* Pentose phosphate pathway, archaea, fructose-6P => ribose-5P (M00580)
* Pyruvate oxidation, pyruvate => acetyl-CoA (M00307)
